Purine catabolism in Lactobacillus johnsonii NCC 533
Subsystem of AGORA 1.03 Lactobacillus johnsonii NCC 533, a genome-scale metabolic model of Lactobacillus johnsonii NCC 533. It holds 3 reactions and 6 genes.

1. Adenosine Deaminase, EC 3.5.4.4
   Adenosine + H2O + H+ → Inosine + Ammonium  (cytosol)
   Genes: 257314.11.peg.1481

2. adenosine hydrolase, EC 3.2.2.1, 3.2.2.7, 3.2.2.8
   Adenosine + H2O → Adenine + D-ribose  (cytosol)
   Genes: 257314.11.peg.937 or 257314.11.peg.662

3. xanthine phosphoribosyltransferase, EC 2.4.2.22, 2.4.2.8
   5-Phospho-alpha-D-ribose 1-diphosphate + Xanthine → Diphosphate + Xanthosine 5-phosphate  (cytosol)
   Genes: (257314.11.peg.548 or 257314.11.peg.671) or 257314.11.peg.239

Genes: 257314.11.peg.1481, 257314.11.peg.937, 257314.11.peg.662, 257314.11.peg.548, 257314.11.peg.671, 257314.11.peg.239